One subsystem of iHsaEC21_CLEAN_with_HMPV_VBOF (MSBIDynamics/HMPV-Host-VBOF), a genome-scale metabolic model of an organism or community that the file does not name: 3 reactions and 3 genes.
The model file names no subsystems; reactions are grouped by the subsystem or pathway that their identifiers have in BiGG, VMH, KEGG or MetaCyc, so a group may be only a fragment of its pathway.

- a [dermatan] containing alpha-L-iduronate + 3'-Phosphoadenylyl sulfate <-> [dermatan-sulfate] containing 2-O-sulfo-alpha-L-iduronate + Adenosine 3',5'-bisphosphate + H+ in the CCO-CYTOSOL. RXN-11561 (EC 2.8.2.-), encoded by UST [HS03488].
- [dermatan sulfate] containing 4-O-sulfo-N-acetyl-D-galactosamine + 3'-Phosphoadenylyl sulfate <-> [dermatan sulfate] containing 4,6-di-O-sulfo-N-acetyl-D-galactosamine + Adenosine 3',5'-bisphosphate + H+ in the CCO-CYTOSOL. RXN-7953 (EC 2.8.2.33), encoded by CHST15 [HS11694]. KEGG R07288.
- [dermatan] containing N-acetyl-D-galactosamine + 3'-Phosphoadenylyl sulfate <-> [dermatan sulfate] containing 4-O-sulfo-N-acetyl-D-galactosamine + Adenosine 3',5'-bisphosphate + H+ in the CCO-CYTOSOL. RXN-11555 (EC 2.8.2.35), encoded by CHST14 [HS09883]. Rhea 48053.

Genes: UST, CHST15, CHST14

Subsystem: dermatan sulfate biosynthesis (late stages)